Nicotinate and nicotinamide metabolism in an organism or community that the file does not name
Subsystem of iPN730_A (itsamit/Lachancea-kluyveri), a genome-scale metabolic model of an organism or community that the file does not name. It holds 12 reactions and 8 genes.
The model file names no subsystems; reactions are grouped by the subsystem or pathway that their identifiers have in BiGG, VMH, KEGG or MetaCyc, so a group may be only a fragment of its pathway.

- N_Ribosylnicotinamide + ATP -> Nicotinamide_ribonucleotide + ADP + H plus in the cytosol. ribosylnicotinamide kinase (EC 2.7.1.22), encoded by G_PCCGCIGL_04200 [PCCGCIGL_04200].
- Nicotinate_ribonucleotide + ATP + H plus -> Deamido_NAD + PPi in the cytosol. nicotinate nucleotide adenylyltransferase (EC 2.7.7.1, 2.7.7.18), encoded by G_PCCGCIGL_08072 [PCCGCIGL_08072].
- Quinolinate + PRPP + 2 H plus -> Nicotinate_ribonucleotide + PPi + CO2 in the cytosol. nicotinate nucleotide diphosphorylase carboxylating (EC 2.4.2.19), encoded by G_PCCGCIGL_04521 [PCCGCIGL_04521].
- PRPP + Niacin + H plus -> Nicotinate_ribonucleotide + PPi in the cytosol. NAPRTase (EC 2.4.2.11), encoded by G_PCCGCIGL_07169 [PCCGCIGL_07169].
- S Adenosyl L methionine + Nicotinamide <-> 1_Methylnicotinamide + S Adenosyl homocysteine in the cytosol. Nicotinamide N methyltransferase (EC 2.1.1.1), encoded by G_PCCGCIGL_00501 [PCCGCIGL_00501].
- NAD + ATP -> NADP + ADP + H plus in the mitochondria. NAD kinase mitochondrial (EC 2.7.1.23), encoded by G_PCCGCIGL_00315 [PCCGCIGL_00315] or G_PCCGCIGL_03246 [PCCGCIGL_03246].
- Nicotinate_ribonucleotide + ATP + H plus -> Deamido_NAD + PPi in the mitochondria. nicotinate nucleotide adenylyltransferase mitochondrial (EC 2.7.7.1, 2.7.7.18), encoded by G_PCCGCIGL_08072 [PCCGCIGL_08072].
- Nicotinamide_ribonucleotide + ATP + H plus -> NAD + PPi in the mitochondria. nicotinamide nucleotide adenylyltransferase mitochondrial (EC 2.7.7.1, 2.7.7.18), encoded by G_PCCGCIGL_08072 [PCCGCIGL_08072].
- Quinolinate + PRPP + 2 H plus -> Nicotinate_ribonucleotide + PPi + CO2 in the mitochondria. nicotinate nucleotide diphosphorylase carboxylating mitochondrial (EC 2.4.2.19), encoded by G_PCCGCIGL_04521 [PCCGCIGL_04521].
- PRPP + Niacin + H plus -> Nicotinate_ribonucleotide + PPi in the mitochondria. NAPRTase mitochondrial (EC 2.4.2.11), encoded by G_PCCGCIGL_07169 [PCCGCIGL_07169].
- NAD + ATP -> NADP + ADP + H plus in the cytosol. NAD kinase (EC 2.7.1.23), encoded by G_PCCGCIGL_00315 [PCCGCIGL_00315] or G_PCCGCIGL_03246 [PCCGCIGL_03246].
- NAD + H2O -> Nicotinamide_ribonucleotide + AMP + 2 H plus in the peroxisome. NAD diphosphatase peroxisomal (EC 3.6.1.22, 3.6.1.9), encoded by G_PCCGCIGL_00266 [PCCGCIGL_00266].

Genes: G_PCCGCIGL_04200, G_PCCGCIGL_08072, G_PCCGCIGL_00501, G_PCCGCIGL_00315, G_PCCGCIGL_03246, G_PCCGCIGL_00266, G_PCCGCIGL_04521, G_PCCGCIGL_07169